Microbial metabolism in diverse environments - Myotis davidii (David's myotis)
KEGG pathway myd01120
Organism: Myotis davidii (David's myotis) (Eukaryotes > Animals > Mammals > Chiroptera)
Projected from a reference pathway through KEGG orthologs, so not all of it need apply to this organism.
Class: Pathway map

## Pentose phosphate pathway (Pentose phosphate cycle) (module M00004, complete in this genome)
(1) beta-D-Glucose 6-phosphate <=> D-Glucono-1,5-lactone 6-phosphate. beta-D-Glucose 6-phosphate + NADP+ <=> D-Glucono-1,5-lactone 6-phosphate + NADPH + H+ (R02736, EC 1.1.1.363, 1.1.1.49). Catalysed by glucose-6-phosphate 1-dehydrogenase: G6PD (102773111). Alternatively: beta-D-Glucose 6-phosphate + NAD+ <=> D-Glucono-1,5-lactone 6-phosphate + NADH + H+ (R10907, EC 1.1.1.363). Catalysed by glucose-6-phosphate 1-dehydrogenase: G6PD.
(2) D-Glucono-1,5-lactone 6-phosphate <=> 6-Phospho-D-gluconate. D-Glucono-1,5-lactone 6-phosphate + H2O <=> 6-Phospho-D-gluconate (R02035, EC 3.1.1.31). Catalysed by 6-phosphogluconolactonase: PGLS (102766853).
(3) 6-Phospho-D-gluconate <=> D-Ribulose 5-phosphate. 6-Phospho-D-gluconate + NADP+ <=> D-Ribulose 5-phosphate + CO2 + NADPH + H+ (R01528, EC 1.1.1.44). Catalysed by 6-phosphogluconate dehydrogenase: PGD (102769523). Alternatively: 6-Phospho-D-gluconate + NAD+ <=> D-Ribulose 5-phosphate + CO2 + NADH + H+ (R10221, EC 1.1.1.343). Catalysed by 6-phosphogluconate dehydrogenase: PGD.
(4) D-Ribulose 5-phosphate <=> D-Xylulose 5-phosphate (R01529, EC 5.1.3.1). Catalysed by ribulose-phosphate 3-epimerase: RPE (102758452).
(5) From the product of step 3: D-Ribulose 5-phosphate <=> D-Ribose 5-phosphate. D-Ribose 5-phosphate <=> D-Ribulose 5-phosphate (R01056, EC 5.3.1.6). Catalysed by ribose 5-phosphate isomerase A: 102761721.
(6) D-Ribose 5-phosphate + D-Xylulose 5-phosphate <=> Sedoheptulose 7-phosphate + D-Glyceraldehyde 3-phosphate. Sedoheptulose 7-phosphate + D-Glyceraldehyde 3-phosphate <=> D-Ribose 5-phosphate + D-Xylulose 5-phosphate (R01641, EC 2.2.1.1). Catalysed by transketolase: TKTL2 (102752779), TKT (102760871), TKTL1 (102764842).
(7) Sedoheptulose 7-phosphate + D-Glyceraldehyde 3-phosphate <=> D-Erythrose 4-phosphate + D-Fructose 6-phosphate (R08575, EC 2.2.1.2). Catalysed by transaldolase: TALDO1 (102763683).
(8) D-Erythrose 4-phosphate + D-Xylulose 5-phosphate <=> D-Fructose 6-phosphate + D-Glyceraldehyde 3-phosphate. D-Fructose 6-phosphate + D-Glyceraldehyde 3-phosphate <=> D-Erythrose 4-phosphate + D-Xylulose 5-phosphate (R01067, EC 2.2.1.1). Catalysed by transketolase: TKTL2, TKT, TKTL1.
(9) D-Fructose 6-phosphate <=> alpha-D-Glucose 6-phosphate. alpha-D-Glucose 6-phosphate <=> D-Fructose 6-phosphate (R13199, EC 5.3.1.9). Catalysed by glucose-6-phosphate isomerase: GPI (102753965).
(10) alpha-D-Glucose 6-phosphate <=> beta-D-Glucose 6-phosphate (R02739, EC 5.3.1.9). Catalysed by glucose-6-phosphate isomerase: GPI.

## Reductive pentose phosphate cycle (Calvin cycle) (module M00165, partly present)
(1) CO2 + D-Ribulose 1,5-bisphosphate <=> 3-Phospho-D-glycerate. Reaction R00024. No gene is listed for this step.
(2) 3-Phospho-D-glycerate <=> 3-Phospho-D-glyceroyl phosphate. ATP + 3-Phospho-D-glycerate <=> ADP + 3-Phospho-D-glyceroyl phosphate (R01512, EC 2.7.2.3). Catalysed by phosphoglycerate kinase: PGK1 (102752705), PGK2 (102760745).
(3) 3-Phospho-D-glyceroyl phosphate <=> D-Glyceraldehyde 3-phosphate. D-Glyceraldehyde 3-phosphate + Orthophosphate + NAD+ <=> 3-Phospho-D-glyceroyl phosphate + NADH + H+ (R01061, EC 1.2.1.12). Catalysed by glyceraldehyde 3-phosphate dehydrogenase (phosphorylating): 102756627, 102759131, GAPDH (102766226), 102773913, 102774952.
(4) D-Glyceraldehyde 3-phosphate <=> Glycerone phosphate (R01015, EC 5.3.1.1). Catalysed by triosephosphate isomerase (TIM): 102753560, TPI1 (102754969).
(5) D-Glyceraldehyde 3-phosphate + Glycerone phosphate <=> D-Fructose 1,6-bisphosphate. D-Fructose 1,6-bisphosphate <=> Glycerone phosphate + D-Glyceraldehyde 3-phosphate (R01068, EC 4.1.2.13). Catalysed by fructose-bisphosphate aldolase, class I: ALDOB (102762993), ALDOC (102764747), ALDOA (102773319).
(6) D-Fructose 1,6-bisphosphate <=> D-Fructose 6-phosphate. D-Fructose 1,6-bisphosphate + H2O <=> D-Fructose 6-phosphate + Orthophosphate (R00762, EC 3.1.3.11). Catalysed by fructose-1,6-bisphosphatase I: FBP1 (102770609), FBP2 (102772908).
(7) D-Fructose 6-phosphate + D-Glyceraldehyde 3-phosphate <=> D-Erythrose 4-phosphate + D-Xylulose 5-phosphate. Reaction R01067 (TKTL2, TKT, TKTL1), as in step 8 of module M00004.
(8) D-Erythrose 4-phosphate + Glycerone phosphate <=> Sedoheptulose 1,7-bisphosphate. Sedoheptulose 1,7-bisphosphate <=> Glycerone phosphate + D-Erythrose 4-phosphate (R01829, EC 4.1.2.13). Catalysed by fructose-bisphosphate aldolase, class I: ALDOB, ALDOC, ALDOA.
(9) From the product of step 7: D-Erythrose 4-phosphate + D-Fructose 6-phosphate <=> Sedoheptulose 7-phosphate + D-Glyceraldehyde 3-phosphate. Reaction R08575 (TALDO1), as in step 7 of module M00004.
(10) From the product of step 8: Sedoheptulose 1,7-bisphosphate <=> Sedoheptulose 7-phosphate. Reaction R01845. No gene is listed for this step.
(11) Sedoheptulose 7-phosphate + D-Glyceraldehyde 3-phosphate <=> D-Ribose 5-phosphate + D-Xylulose 5-phosphate. Reaction R01641 (TKTL2, TKT, TKTL1), as in step 6 of module M00004.
(12) D-Ribose 5-phosphate <=> D-Ribulose 5-phosphate. Reaction R01056 (102761721), as in step 5 of module M00004.
(13) From the product of step 11: D-Xylulose 5-phosphate <=> D-Ribulose 5-phosphate. Reaction R01529 (RPE), as in step 4 of module M00004.
(14) D-Ribulose 5-phosphate <=> D-Ribulose 1,5-bisphosphate. Reaction R01523. No gene is listed for this step.

## Further reactions
* Acetyl-CoA <=> Malonyl-CoA. ATP + Acetyl-CoA + HCO3- <=> ADP + Orthophosphate + Malonyl-CoA (R00742, EC 6.4.1.2). Catalysed by acetyl-CoA carboxylase / biotin carboxylase 2: ACACB (102759463); acetyl-CoA carboxylase / biotin carboxylase 1: ACACA (102766302).
* 3-Hydroxypropionyl-CoA <=> Propenoyl-CoA. 3-Hydroxypropionyl-CoA <=> Propenoyl-CoA + H2O (R03045, EC 4.2.1.17). Catalysed by enoyl-CoA hydratase: ECHS1 (102761160); enoyl-CoA hydratase / 3-hydroxyacyl-CoA dehydrogenase / 3,2-trans-enoyl-CoA isomerase: EHHADH (102771761); enoyl-CoA hydratase / long-chain 3-hydroxyacyl-CoA dehydrogenase: HADHA (102751724).
* Propanoyl-CoA <=> (S)-Methylmalonyl-CoA. ATP + Propanoyl-CoA + HCO3- <=> ADP + Orthophosphate + (S)-Methylmalonyl-CoA (R01859, EC 6.4.1.3). Catalysed by propionyl-CoA carboxylase alpha subunit: PCCA (102763496); propionyl-CoA carboxylase beta subunit: PCCB (102753857).
* (S)-Methylmalonyl-CoA <=> (R)-Methylmalonyl-CoA. (R)-Methylmalonyl-CoA <=> (S)-Methylmalonyl-CoA (R02765, EC 5.1.99.1). Catalysed by methylmalonyl-CoA/ethylmalonyl-CoA epimerase: MCEE (102765907).
* (R)-Methylmalonyl-CoA <=> Succinyl-CoA (R00833, EC 5.4.99.2). Catalysed by methylmalonyl-CoA mutase: MMUT (102756178).
* Succinate <=> Fumarate. Quinone + Succinate <=> Hydroquinone + Fumarate (R02164, EC 1.3.5.1). Catalysed by succinate dehydrogenase (ubiquinone) flavoprotein subunit: SDHA (102766070); succinate dehydrogenase (ubiquinone) iron-sulfur subunit: SDHB (102752857), 102771621; succinate dehydrogenase (ubiquinone) cytochrome b560 subunit: SDHC (102753591); succinate dehydrogenase (ubiquinone) membrane anchor subunit: SDHD (102763784).
* Fumarate <=> (S)-Malate. (S)-Malate <=> Fumarate + H2O (R01082, EC 4.2.1.2). Catalysed by fumarate hydratase, class II: FH (102760799).
* Crotonoyl-CoA <=> (S)-3-Hydroxybutanoyl-CoA. (S)-3-Hydroxybutanoyl-CoA <=> Crotonoyl-CoA + H2O (R03026, EC 4.2.1.17). Catalysed by enoyl-CoA hydratase: ECHS1; enoyl-CoA hydratase / 3-hydroxyacyl-CoA dehydrogenase / 3,2-trans-enoyl-CoA isomerase: EHHADH; enoyl-CoA hydratase / long-chain 3-hydroxyacyl-CoA dehydrogenase: HADHA.
* (S)-3-Hydroxybutanoyl-CoA <=> Acetoacetyl-CoA. (S)-3-Hydroxybutanoyl-CoA + NAD+ <=> Acetoacetyl-CoA + NADH + H+ (R01975, EC 1.1.1.35). Catalysed by 3-hydroxyacyl-CoA dehydrogenase: HADH (102768229); enoyl-CoA hydratase / 3-hydroxyacyl-CoA dehydrogenase / 3,2-trans-enoyl-CoA isomerase: EHHADH.
* Acetoacetyl-CoA <=> Acetyl-CoA. 2 Acetyl-CoA <=> CoA + Acetoacetyl-CoA (R00238, EC 2.3.1.9). Catalysed by acetyl-CoA C-acetyltransferase: ACAT2 (102756266), ACAT1 (102764115).
* Pyruvate <=> Oxaloacetate. ATP + Pyruvate + HCO3- <=> ADP + Orthophosphate + Oxaloacetate (R00344, EC 6.4.1.1). Catalysed by pyruvate carboxylase: PC (102771743).
* Oxaloacetate <=> (S)-Malate. (S)-Malate + NAD+ <=> Oxaloacetate + NADH + H+ (R00342, EC 1.1.1.37). Catalysed by malate dehydrogenase: MDH1 (102758532); malate dehydrogenase: MDH2 (102765341).
* 2-Oxoglutarate <=> Isocitrate. Isocitrate + NADP+ <=> 2-Oxoglutarate + CO2 + NADPH + H+ (R00267, EC 1.1.1.42). Catalysed by isocitrate dehydrogenase: IDH1 (102757893), IDH2 (102759038).
* Isocitrate <=> cis-Aconitate. Isocitrate <=> cis-Aconitate + H2O (R01900, EC 4.2.1.3). Catalysed by aconitate hydratase: ACO1 (102757696), ACO2 (102758056).
* cis-Aconitate <=> Citrate. Citrate <=> cis-Aconitate + H2O (R01325, EC 4.2.1.3). Catalysed by aconitate hydratase: ACO1, ACO2.
* Citrate <=> Acetyl-CoA. ATP + Citrate + CoA <=> ADP + Orthophosphate + Acetyl-CoA + Oxaloacetate (R00352, EC 2.3.3.8). Catalysed by ATP citrate (pro-S)-lyase: ACLY (102759921).
* (2S)-Ethylmalonyl-CoA <=> (2R)-Ethylmalonyl-CoA (R09979, EC 5.1.99.1). Catalysed by methylmalonyl-CoA/ethylmalonyl-CoA epimerase: MCEE.
* Oxaloacetate + Acetyl-CoA <=> Citrate. Citrate + CoA <=> Acetyl-CoA + H2O + Oxaloacetate (R00351, EC 2.3.3.1). Catalysed by citrate synthase: CS (102764521).
* Isocitrate <=> Oxalosuccinate. Isocitrate + NADP+ <=> Oxalosuccinate + NADPH + H+ (R01899, EC 1.1.1.42). Catalysed by isocitrate dehydrogenase: IDH1, IDH2.
* Oxalosuccinate <=> 2-Oxoglutarate. Oxalosuccinate <=> 2-Oxoglutarate + CO2 (R00268, EC 1.1.1.42). Catalysed by isocitrate dehydrogenase: IDH1, IDH2.
* 2-Oxoglutarate <=> L-Glutamate. L-Glutamate + NADP+ + H2O <=> 2-Oxoglutarate + Ammonia + NADPH + H+ (R00248, EC 1.4.1.3). Catalysed by glutamate dehydrogenase (NAD(P)+): GLUD1 (102773551).
* Glutaryl-CoA <=> Crotonoyl-CoA. Glutaryl-CoA + Electron-transferring flavoprotein <=> Crotonoyl-CoA + Reduced electron-transferring flavoprotein + CO2 (R02488, EC 1.3.8.6). Catalysed by glutaryl-CoA dehydrogenase: GCDH (102757827).
* L-2-Aminoadipate <=> 2-Oxoadipate. L-2-Aminoadipate + 2-Oxoglutarate <=> 2-Oxoadipate + L-Glutamate (R01939, EC 2.6.1.39). Catalysed by kynurenine/2-aminoadipate aminotransferase: AADAT (102764566).
* Glycine <=> L-Serine. 5,10-Methylenetetrahydrofolate + Glycine + H2O <=> Tetrahydrofolate + L-Serine (R00945, EC 2.1.2.1). Catalysed by glycine hydroxymethyltransferase: SHMT1 (102763738), SHMT2 (102768703).
* L-Serine <=> Hydroxypyruvate. L-Serine + Glyoxylate <=> Hydroxypyruvate + Glycine (R00588, EC 2.6.1.45). Catalysed by alanine-glyoxylate transaminase / serine-glyoxylate transaminase / serine-pyruvate transaminase: AGXT (102764532).
* Hydroxypyruvate <=> D-Glycerate. D-Glycerate + NAD+ <=> Hydroxypyruvate + NADH + H+ (R01388, EC 1.1.1.81). Catalysed by glyoxylate/hydroxypyruvate reductase: GRHPR (102768028).
* D-Glycerate <=> 2-Phospho-D-glycerate. D-Glycerate + ATP <=> 2-Phospho-D-glycerate + ADP (R08572, EC 2.7.1.165). Catalysed by glycerate 2-kinase: GLYCTK (102768474).
* 2-Phospho-D-glycerate <=> Phosphoenolpyruvate. 2-Phospho-D-glycerate <=> Phosphoenolpyruvate + H2O (R00658, EC 4.2.1.11). Catalysed by enolase 1/2/3: ENO2 (102756541), ENO3 (102758019), ENO1 (102774407).
* 5-Carboxy-2-pentenoyl-CoA <=> (3S)-3-Hydroxyadipyl-CoA. 5-Carboxy-2-pentenoyl-CoA + H2O <=> (3S)-3-Hydroxyadipyl-CoA (R06942, EC 4.2.1.17). Catalysed by enoyl-CoA hydratase: ECHS1; enoyl-CoA hydratase / 3-hydroxyacyl-CoA dehydrogenase / 3,2-trans-enoyl-CoA isomerase: EHHADH; enoyl-CoA hydratase / long-chain 3-hydroxyacyl-CoA dehydrogenase: HADHA.
* (3S)-3-Hydroxyadipyl-CoA <=> 3-Oxoadipyl-CoA. (3S)-3-Hydroxyadipyl-CoA + NAD+ <=> 3-Oxoadipyl-CoA + NADH + H+ (R06941, EC 1.1.1.35). Catalysed by 3-hydroxyacyl-CoA dehydrogenase: HADH; enoyl-CoA hydratase / 3-hydroxyacyl-CoA dehydrogenase / 3,2-trans-enoyl-CoA isomerase: EHHADH.
* Oxaloacetate <=> L-Aspartate. L-Aspartate + 2-Oxoglutarate <=> Oxaloacetate + L-Glutamate (R00355, EC 2.6.1.1). Catalysed by aspartate aminotransferase, cytoplasmic: GOT1L1 (102758930), GOT1 (102763852); aspartate aminotransferase, mitochondrial: GOT2 (102771748).
* Pyruvate <=> L-Alanine. L-Alanine + 2-Oxoglutarate <=> Pyruvate + L-Glutamate (R00258, EC 2.6.1.2). Catalysed by alanine transaminase: GPT (102766483), GPT2 (102774968).
* Acetate <=> Acetyl-CoA. ATP + Acetate + CoA <=> AMP + Diphosphate + Acetyl-CoA (R00235, EC 6.2.1.1). Catalysed by acetyl-CoA synthetase: ACSS1 (102762213), ACSS2 (102764737).
* Formate + Tetrahydrofolate <=> 10-Formyltetrahydrofolate. Tetrahydrofolate + Formate + ATP <=> ADP + Orthophosphate + 10-Formyltetrahydrofolate (R00943, EC 6.3.4.3). Catalysed by methylenetetrahydrofolate dehydrogenase (NADP+) / methenyltetrahydrofolate cyclohydrolase / formyltetrahydrofolate synthetase: MTHFD1 (102757978).
* 10-Formyltetrahydrofolate <=> 5,10-Methenyltetrahydrofolate. 5,10-Methenyltetrahydrofolate + H2O <=> 10-Formyltetrahydrofolate + H+ (R01655, EC 3.5.4.9). Catalysed by methylenetetrahydrofolate dehydrogenase (NADP+) / methenyltetrahydrofolate cyclohydrolase / formyltetrahydrofolate synthetase: MTHFD1.
* 5,10-Methenyltetrahydrofolate <=> 5,10-Methylenetetrahydrofolate. 5,10-Methylenetetrahydrofolate + NADP+ <=> 5,10-Methenyltetrahydrofolate + NADPH (R01220, EC 1.5.1.5). Catalysed by methylenetetrahydrofolate dehydrogenase (NADP+) / methenyltetrahydrofolate cyclohydrolase / formyltetrahydrofolate synthetase: MTHFD1.
* (2R)-3-Sulfolactate <=> 3-Sulfopyruvate. (2R)-3-Sulfolactate + NAD+ <=> 3-Sulfopyruvate + NADH + H+ (R07136, EC 1.1.1.37). Catalysed by malate dehydrogenase: MDH1; malate dehydrogenase: MDH2.
* 3-Oxopropanoate <=> Acetyl-CoA. 3-Oxopropanoate + CoA + NAD+ <=> Acetyl-CoA + CO2 + NADH + H+ (R00705, EC 1.2.1.18, 1.2.1.27). Catalysed by malonate-semialdehyde dehydrogenase (acetylating) / methylmalonate-semialdehyde dehydrogenase: ALDH6A1 (102758174).
* 3-Oxopropanoate <=> Acetyl-CoA. 3-Oxopropanoate + CoA + NADP+ <=> Acetyl-CoA + CO2 + NADPH + H+ (R00706, EC 1.2.1.18). Catalysed by malonate-semialdehyde dehydrogenase (acetylating) / methylmalonate-semialdehyde dehydrogenase: ALDH6A1.
* Glycerone <=> Glycerone phosphate. ATP + Glycerone <=> ADP + Glycerone phosphate (R01011, EC 2.7.1.29). Catalysed by triose/dihydroxyacetone kinase / FAD-AMP lyase (cyclizing): TKFC (102760581).
* D-Fructose 6-phosphate <=> D-Fructose 1,6-bisphosphate. ATP + D-Fructose 6-phosphate <=> ADP + D-Fructose 1,6-bisphosphate (R00756, EC 2.7.1.11). Catalysed by 6-phosphofructokinase 1: PFKP (102753287), PFKL (102757968), PFKM (102768013).
* (S)-Malate <=> Pyruvate + CO2. (S)-Malate + NADP+ <=> Pyruvate + CO2 + NADPH + H+ (R00216, EC 1.1.1.40). Catalysed by malate dehydrogenase (oxaloacetate-decarboxylating)(NADP+): ME1 (102751926), ME3 (102763453).
* Sulfate <=> Adenylyl sulfate. ATP + Sulfate <=> Diphosphate + Adenylyl sulfate (R00529, EC 2.7.7.4). Catalysed by 3'-phosphoadenosine 5'-phosphosulfate synthase: PAPSS2 (102758426), PAPSS1 (102772284).
* Adenylyl sulfate <=> 3'-Phosphoadenylyl sulfate. ATP + Adenylyl sulfate <=> ADP + 3'-Phosphoadenylyl sulfate (R00509, EC 2.7.1.25). Catalysed by 3'-phosphoadenosine 5'-phosphosulfate synthase: PAPSS2, PAPSS1.
* Acetaldehyde <=> Acetate. Acetaldehyde + NAD+ + H2O <=> Acetate + NADH + H+ (R00710, EC 1.2.1.3). Catalysed by aldehyde dehydrogenase (NAD+): ALDH2 (102755288), ALDH16A1 (102763606), ALDH3A2 (102769497), ALDH1B1 (102774541); aldehyde dehydrogenase family 9 member A1: ALDH9A1 (102768395); aldehyde dehydrogenase family 7 member A1: ALDH7A1 (102754535).
* Acetaldehyde <=> Acetate. Acetaldehyde + NADP+ + H2O <=> Acetate + NADPH + H+ (R00711, EC 1.2.1.5). Catalysed by aldehyde dehydrogenase (NAD(P)+): ALDH3B1 (102761807), ALDH3B2 (102762385), ALDH3A1 (102774766).
* Ethylene oxide <=> Ethylene glycol. Ethylene oxide + H2O <=> Ethylene glycol (R05842, EC 3.3.2.10). Catalysed by soluble epoxide hydrolase / lipid-phosphate phosphatase: EPHX2 (102755564).
* Glycolate <=> Glyoxylate. Glycolate + NADP+ <=> Glyoxylate + NADPH + H+ (R00465, EC 1.1.1.79). Catalysed by glyoxylate/hydroxypyruvate reductase: GRHPR.
* Glycolate <=> Glyoxylate. Glycolate + Oxygen <=> Glyoxylate + Hydrogen peroxide (R00475, EC 1.1.3.15). Catalysed by (S)-2-hydroxy-acid oxidase: HAO2 (102773058), HAO1 (102775501).
* Succinate <=> Succinyl-CoA. ITP + Succinate + CoA <=> IDP + Orthophosphate + Succinyl-CoA (R00727, EC 6.2.1.4). Catalysed by succinyl-CoA synthetase alpha subunit: SUCLG1 (102769796); succinyl-CoA synthetase beta subunit: SUCLA2 (102754575), SUCLG2 (102756597).
* Fumarate + Acetoacetate <=> 4-Fumarylacetoacetate. Acetoacetate + Fumarate <=> 4-Fumarylacetoacetate + H2O (R01364, EC 3.7.1.2). Catalysed by fumarylacetoacetase: FAH (102761240).
* Pyruvate <=> Phosphoenolpyruvate. ATP + Pyruvate <=> ADP + Phosphoenolpyruvate (R00200, EC 2.7.1.40). Catalysed by pyruvate kinase: PKM (102757844).
* Pyruvate <=> Acetyl-CoA. Pyruvate + CoA + NAD+ <=> Acetyl-CoA + CO2 + NADH + H+ (R00209, EC 1.2.1.104). Catalysed by pyruvate dehydrogenase E1 component subunit alpha: PDHA2 (102759810), PDHA1 (102771346), 102775559; pyruvate dehydrogenase E1 component subunit beta: PDHB (102765778); dihydrolipoyl dehydrogenase: DLD (102774631); pyruvate dehydrogenase E2 component (dihydrolipoyllysine-residue acetyltransferase): DLAT (102757510).
* Succinate semialdehyde <=> Succinate. Succinate semialdehyde + NAD+ + H2O <=> Succinate + NADH + H+ (R00713, EC 1.2.1.24). Catalysed by succinate-semialdehyde dehydrogenase: ALDH5A1 (102753126).
* Oxaloacetate <=> Phosphoenolpyruvate. GTP + Oxaloacetate <=> GDP + Phosphoenolpyruvate + CO2 (R00431, EC 4.1.1.32). Catalysed by phosphoenolpyruvate carboxykinase (GTP): PCK1 (102754608), PCK2 (102771630).
* Oxaloacetate <=> Phosphoenolpyruvate. ITP + Oxaloacetate <=> IDP + Phosphoenolpyruvate + CO2 (R00726, EC 4.1.1.32). Catalysed by phosphoenolpyruvate carboxykinase (GTP): PCK1, PCK2.
* L-Glutamate <=> 2-Oxoglutarate. L-Glutamate + NAD+ + H2O <=> 2-Oxoglutarate + Ammonia + NADH + H+ (R00243, EC 1.4.1.3). Catalysed by glutamate dehydrogenase (NAD(P)+): GLUD1.
* 2-Oxoglutarate <=> Succinyl-CoA. 2-Oxoglutarate + CoA + NAD+ <=> Succinyl-CoA + CO2 + NADH + H+ (R08549, EC 1.2.1.105). Catalysed by 2-oxoglutarate dehydrogenase E1 component: OGDH (102754653), OGDHL (102766882); dihydrolipoyl dehydrogenase: DLD; 2-oxoglutarate dehydrogenase E2 component (dihydrolipoamide succinyltransferase): DLST (102762242).
* L-Glutamate <=> 4-Aminobutanoate. L-Glutamate <=> 4-Aminobutanoate + CO2 (R00261, EC 4.1.1.15). Catalysed by glutamate decarboxylase: GAD2 (102759142), GAD1 (102764932).
* 4-Aminobutanoate <=> Succinate semialdehyde. 4-Aminobutanoate + 2-Oxoglutarate <=> Succinate semialdehyde + L-Glutamate (R01648, EC 2.6.1.19). Catalysed by 4-aminobutyrate aminotransferase / (S)-3-amino-2-methylpropionate transaminase: ABAT (102762352).
* L-Glutamate <=> L-Glutamyl-tRNA(Glu). tRNA(Glu) + L-Glutamate + ATP <=> L-Glutamyl-tRNA(Glu) + Diphosphate + AMP (R05578, EC 6.1.1.17). Catalysed by glutamyl-tRNA synthetase: EARS2 (102751921); bifunctional glutamyl/prolyl-tRNA synthetase: EPRS1 (102773234).
* 5-Aminolevulinate <=> Porphobilinogen. 2 5-Aminolevulinate <=> Porphobilinogen + 2 H2O (R00036, EC 4.2.1.24). Catalysed by porphobilinogen synthase: ALAD (102770702).
* Porphobilinogen <=> Hydroxymethylbilane. 4 Porphobilinogen + H2O <=> Hydroxymethylbilane + 4 Ammonia (R00084, EC 2.5.1.61). Catalysed by hydroxymethylbilane synthase: HMBS (102755909).
* Hydroxymethylbilane <=> Uroporphyrinogen III. Hydroxymethylbilane <=> Uroporphyrinogen III + H2O (R03165, EC 4.2.1.75). Catalysed by uroporphyrinogen-III synthase: UROS (102752510).
* Isocitrate <=> 2-Oxoglutarate. Isocitrate + NAD+ <=> 2-Oxoglutarate + CO2 + NADH + H+ (R00709, EC 1.1.1.41). Catalysed by isocitrate dehydrogenase (NAD+): IDH3A (102759311), IDH3G (102760750), IDH3B (102762142), 102771723.
* 3-Phospho-D-glycerate <=> 3-Phosphonooxypyruvate. 3-Phospho-D-glycerate + NAD+ <=> 3-Phosphonooxypyruvate + NADH + H+ (R01513, EC 1.1.1.95). Catalysed by D-3-phosphoglycerate dehydrogenase / 2-oxoglutarate reductase: PHGDH (102772096).
* D-Ribose 5-phosphate <=> 5-Phospho-alpha-D-ribose 1-diphosphate. ATP + D-Ribose 5-phosphate <=> AMP + 5-Phospho-alpha-D-ribose 1-diphosphate (R01049, EC 2.7.6.1). Catalysed by ribose-phosphate pyrophosphokinase: 102755033, 102769495, PRPS1 (102774707).
* L-Pipecolate <=> (S)-2,3,4,5-Tetrahydropyridine-2-carboxylate. L-Pipecolate + Oxygen <=> (S)-2,3,4,5-Tetrahydropyridine-2-carboxylate + Hydrogen peroxide (R02204, EC 1.5.3.7). Catalysed by sarcosine oxidase / L-pipecolate oxidase: PIPOX (102772313).
* L-2-Aminoadipate 6-semialdehyde <=> L-2-Aminoadipate. L-2-Aminoadipate 6-semialdehyde + NAD+ + H2O <=> L-2-Aminoadipate + NADH + H+ (R03102, EC 1.2.1.31). Catalysed by aldehyde dehydrogenase family 7 member A1: ALDH7A1.
* L-2-Aminoadipate 6-semialdehyde <=> L-2-Aminoadipate. L-2-Aminoadipate 6-semialdehyde + NADP+ + H2O <=> L-2-Aminoadipate + NADPH + H+ (R03103, EC 1.2.1.31). Catalysed by aldehyde dehydrogenase family 7 member A1: ALDH7A1.
* L-Serine <=> 5,10-Methylenetetrahydromethanopterin. L-Serine + 5,6,7,8-Tetrahydromethanopterin <=> 5,10-Methylenetetrahydromethanopterin + Glycine + H2O (R09099, EC 2.1.2.1). Catalysed by glycine hydroxymethyltransferase: SHMT1, SHMT2.
* 2-Phospho-D-glycerate <=> 3-Phospho-D-glycerate (R01518, EC 5.4.2.11). Catalysed by 2,3-bisphosphoglycerate-dependent phosphoglycerate mutase: PGAM2 (102751910), 102765769, PGAM1 (102767554), 102768445; bisphosphoglycerate/phosphoglycerate mutase: BPGM (102772643).
* alpha-D-Glucose 6-phosphate <=> beta-D-Fructose 6-phosphate (R02740, EC 5.3.1.9). Catalysed by glucose-6-phosphate isomerase: GPI.
* Homogentisate <=> 4-Maleylacetoacetate. Homogentisate + Oxygen <=> 4-Maleylacetoacetate (R02519, EC 1.13.11.5). Catalysed by homogentisate 1,2-dioxygenase: HGD (102774916).
* 4-Maleylacetoacetate <=> 4-Fumarylacetoacetate (R03181, EC 5.2.1.2). Catalysed by maleylacetoacetate isomerase: GSTZ1 (102771420).
* 3-Fumarylpyruvate <=> Fumarate + Pyruvate. 3-Fumarylpyruvate + H2O <=> Fumarate + Pyruvate (R01085, EC 3.7.1.5). Catalysed by acylpyruvate hydrolase: FAHD1 (102761206).
* Gentisate aldehyde <=> 2,5-Dihydroxybenzoate. 2,5-Dihydroxybenzoate + Hydrogen peroxide <=> Gentisate aldehyde + Oxygen + H2O (R02657, EC 1.2.3.1). Catalysed by aldehyde oxidase: AOX1 (102755298), 102771691.
* S-(Hydroxymethyl)glutathione <=> S-Formylglutathione. S-(Hydroxymethyl)glutathione + NAD+ <=> S-Formylglutathione + NADH + H+ (R06983, EC 1.1.1.284). Catalysed by S-(hydroxymethyl)glutathione dehydrogenase / alcohol dehydrogenase: ADH5 (102752786).
* S-Formylglutathione <=> Formate. S-Formylglutathione + H2O <=> Formate + Glutathione (R00527, EC 3.1.2.12). Catalysed by S-formylglutathione hydrolase: ESD (102762122).
* 5-Methyltetrahydrofolate <=> 5,10-Methylenetetrahydrofolate. 5-Methyltetrahydrofolate + NADP+ <=> 5,10-Methylenetetrahydrofolate + NADPH + H+ (R01224, EC 1.5.1.53). Catalysed by methylenetetrahydrofolate reductase (NADPH): MTHFR (102764267).
* D-Gluconic acid <=> 6-Phospho-D-gluconate. ATP + D-Gluconic acid <=> ADP + 6-Phospho-D-gluconate (R01737, EC 2.7.1.12). Catalysed by gluconokinase: IDNK (102771228).
* Xanthine <=> Urate. Xanthine + NAD+ + H2O <=> Urate + NADH + H+ (R02103, EC 1.17.1.4). Catalysed by xanthine dehydrogenase/oxidase: XDH (102773370).
* Urate <=> 5-Hydroxyisourate. Urate + Oxygen + H2O <=> 5-Hydroxyisourate + Hydrogen peroxide (R02106, EC 1.7.3.3). Catalysed by urate oxidase: 102751767.
* 5-Hydroxyisourate <=> 5-Hydroxy-2-oxo-4-ureido-2,5-dihydro-1H-imidazole-5-carboxylate. 5-Hydroxyisourate + H2O <=> 5-Hydroxy-2-oxo-4-ureido-2,5-dihydro-1H-imidazole-5-carboxylate (R06601, EC 3.5.2.17). Catalysed by 5-hydroxyisourate hydrolase: 102767818.
* Allantoate <=> (S)-Ureidoglycolate + Urea. Allantoate + H2O <=> (S)-Ureidoglycolate + Urea (R02422, EC 3.5.3.4). Catalysed by allantoicase: ALLC (102753763).
* Ammonia <=> L-Glutamine. ATP + L-Glutamate + Ammonia <=> ADP + Orthophosphate + L-Glutamine (R00253, EC 6.3.1.2). Catalysed by glutamine synthetase: GLUL (102754853).
* 1,3,7-Trimethyluric acid <=> 3,6,8-Trimethylallantoin. 1,3,7-Trimethyluric acid + Oxygen + 2 H2O <=> 3,6,8-Trimethylallantoin + CO2 + Hydrogen peroxide (R07981, EC 1.7.3.3). Catalysed by urate oxidase: 102751767.
* 3'-Phosphoadenylyl sulfate <=> Adenylyl sulfate. 3'-Phosphoadenylyl sulfate + H2O <=> Adenylyl sulfate + Orthophosphate (R00508, EC 3.1.3.7). Catalysed by 3'(2'), 5'-bisphosphate nucleotidase: BPNT1 (102754062); Golgi-resident PAP phosphatase: BPNT2 (102752696).
* Sulfite <=> Sulfate. Sulfite + Oxygen + H2O <=> Sulfate + Hydrogen peroxide (R00533, EC 1.8.3.1). Catalysed by sulfite oxidase: SUOX (102757965).
* Hydrogen sulfide <=> S-Sulfanylglutathione. Hydrogen sulfide + Glutathione + Quinone <=> S-Sulfanylglutathione + Hydroquinone (R11929, EC 1.8.5.8). Catalysed by eukaryotic sulfide quinone oxidoreductase: SQOR (102773979).
* S-Sulfanylglutathione <=> Sulfite. S-Sulfanylglutathione + Oxygen + H2O <=> Glutathione + Sulfite (R08678, EC 1.13.11.18). Catalysed by sulfur dioxygenase: ETHE1 (102751781).
* Methanethiol <=> Hydrogen sulfide. Methanethiol + Oxygen + H2O <=> Hydrogen sulfide + Formaldehyde + Hydrogen peroxide (R01851, EC 1.8.3.4). Catalysed by methanethiol oxidase: SELENBP1 (102757665).
* Thiosulfate <=> Sulfite. Thiosulfate + Cyanide ion <=> Sulfite + Thiocyanate (R01931, EC 2.8.1.1). Catalysed by thiosulfate/3-mercaptopyruvate sulfurtransferase: MPST (102752813), TST (102753097).
* Carbamoyl phosphate <=> Ammonia + CO2. 2 ATP + Ammonia + CO2 + H2O <=> 2 ADP + Orthophosphate + Carbamoyl phosphate (R00149, EC 6.3.4.16). Catalysed by carbamoyl-phosphate synthase (ammonia): CPS1 (102756563).
* D-Glucose 1-phosphate <=> UDP-glucose. UTP + D-Glucose 1-phosphate <=> Diphosphate + UDP-glucose (R00289, EC 2.7.7.9). Catalysed by UTP--glucose-1-phosphate uridylyltransferase: UGP2 (102757497).
* UDP-glucose <=> UDP-glucuronate. UDP-glucose + H2O + 2 NAD+ <=> UDP-glucuronate + 2 NADH + 2 H+ (R00286, EC 1.1.1.22). Catalysed by UDPglucose 6-dehydrogenase: UGDH (102760815).
* O-Phospho-L-serine <=> L-Serine. O-Phospho-L-serine + H2O <=> L-Serine + Orthophosphate (R00582, EC 3.1.3.3). Catalysed by phosphoserine phosphatase: PSPH (102760010).
* Ethanol <=> Acetaldehyde. Ethanol + NADP+ <=> Acetaldehyde + NADPH + H+ (R00746, EC 1.1.1.2). Catalysed by alcohol dehydrogenase (NADP+): AKR1A1 (102763234).
* Ethanol <=> Acetaldehyde. Ethanol + NAD+ <=> Acetaldehyde + NADH + H+ (R00754, EC 1.1.1.1). Catalysed by S-(hydroxymethyl)glutathione dehydrogenase / alcohol dehydrogenase: ADH5.
* D-Fructose <=> D-Fructose 1-phosphate. ATP + D-Fructose <=> ADP + D-Fructose 1-phosphate (R00866, EC 2.7.1.3). Catalysed by ketohexokinase: KHK (102771838).
* D-Fructose 1-phosphate <=> Glycerone phosphate. D-Fructose 1-phosphate <=> Glycerone phosphate + D-Glyceraldehyde (R02568, EC 4.1.2.13). Catalysed by fructose-bisphosphate aldolase, class I: ALDOB, ALDOC, ALDOA.
* alpha-D-Glucose <=> beta-D-Glucose (R01602, EC 5.1.3.3). Catalysed by aldose 1-epimerase: GALM (102753361).
* D-Glucono-1,5-lactone <=> D-Gluconic acid. D-Glucono-1,5-lactone + H2O <=> D-Gluconic acid (R01519, EC 3.1.1.17). Catalysed by gluconolactonase: RGN (102752882).
* beta-D-Glucose <=> beta-D-Glucose 6-phosphate. ATP + beta-D-Glucose <=> ADP + beta-D-Glucose 6-phosphate (R01600, EC 2.7.1.1, 2.7.1.2). Catalysed by hexokinase: HK3 (102760926), HKDC1 (102762722), HK1 (102763004), HK2 (102767710); glucokinase: GCK (102757162).
* beta-D-Glucose <=> beta-D-Glucose 6-phosphate. beta-D-Glucose + ADP <=> beta-D-Glucose 6-phosphate + AMP (R09086, EC 2.7.1.147). Catalysed by ADP-dependent glucokinase: ADPGK (102775076).
* alpha-D-Glucose <=> alpha-D-Glucose 6-phosphate. ATP + alpha-D-Glucose <=> ADP + alpha-D-Glucose 6-phosphate (R01786, EC 2.7.1.1, 2.7.1.2). Catalysed by hexokinase: HK3, HKDC1, HK1, HK2; glucokinase: GCK.
* alpha-D-Glucose <=> alpha-D-Glucose 6-phosphate. alpha-D-Glucose + ADP <=> alpha-D-Glucose 6-phosphate + AMP (R09085, EC 2.7.1.147). Catalysed by ADP-dependent glucokinase: ADPGK.
* D-Glucose 1-phosphate <=> alpha-D-Glucose 6-phosphate (R00959, EC 5.4.2.2). Catalysed by phosphoglucomutase: PGM1 (102754573); phosphoglucomutase / phosphopentomutase: PGM2 (102771622).
* Butanoyl-CoA <=> Crotonoyl-CoA. Butanoyl-CoA + FAD <=> FADH2 + Crotonoyl-CoA (R01175, EC 1.3.8.1). Catalysed by butyryl-CoA dehydrogenase: ACADS (102760180).
* Benzoyl phosphate <=> Benzoate. Benzoyl phosphate + H2O <=> Benzoate + Orthophosphate (R01421, EC 3.6.1.7). Catalysed by acylphosphatase: ACYP1 (102762526), ACYP2 (102773896).
* Pyridoxal <=> 4-Pyridoxate. Pyridoxal + Oxygen + H2O <=> 4-Pyridoxate + Hydrogen peroxide (R01709, EC 1.2.3.1). Catalysed by aldehyde oxidase: AOX1, 102771691.
* Pyridoxamine <=> Pyridoxal. Pyridoxamine + H2O + Oxygen <=> Pyridoxal + Ammonia + Hydrogen peroxide (R01710, EC 1.4.3.5). Catalysed by pyridoxamine 5'-phosphate oxidase: PNPO (102759904).
* Pyridoxine <=> Pyridoxal. Pyridoxine + Oxygen <=> Pyridoxal + Hydrogen peroxide (R01711, EC 1.4.3.5). Catalysed by pyridoxamine 5'-phosphate oxidase: PNPO.
* (S)-Lactate <=> Pyruvate. (S)-Lactate + NAD+ <=> Pyruvate + NADH + H+ (R00703, EC 1.1.1.27). Catalysed by L-lactate dehydrogenase: 102752057, LDHA (102763713), LDHC (102764188), 102769155, LDHB (102771185).
* epsilon-Caprolactone <=> 6-Hydroxyhexanoic acid. epsilon-Caprolactone + H2O <=> 6-Hydroxyhexanoic acid (R03751, EC 3.1.1.17). Catalysed by gluconolactonase: RGN.
* 6-Hydroxyhexanoic acid <=> Adipate semialdehyde. 6-Hydroxyhexanoic acid + NADP+ <=> Adipate semialdehyde + NADPH + H+ (R05231, EC 1.1.1.2). Catalysed by alcohol dehydrogenase (NADP+): AKR1A1.
* 3-Hydroxy-3-(4-methylpent-3-en-1-yl)glutaryl-CoA <=> 7-Methyl-3-oxo-6-octenoyl-CoA. 3-Hydroxy-3-(4-methylpent-3-en-1-yl)glutaryl-CoA <=> 7-Methyl-3-oxo-6-octenoyl-CoA + Acetate (R08090, EC 4.1.3.4). Catalysed by hydroxymethylglutaryl-CoA lyase: HMGCLL1 (102767277), HMGCL (102772561).
* 3-Hydroxy-5-methylhex-4-enoyl-CoA <=> 5-Methyl-3-oxo-4-hexenoyl-CoA. 3-Hydroxy-5-methylhex-4-enoyl-CoA + NAD+ <=> 5-Methyl-3-oxo-4-hexenoyl-CoA + NADH + H+ (R08094, EC 1.1.1.35). Catalysed by 3-hydroxyacyl-CoA dehydrogenase: HADH.
* O-Phospho-L-serine <=> 3-Phosphonooxypyruvate. O-Phospho-L-serine + 2-Oxoglutarate <=> 3-Phosphonooxypyruvate + L-Glutamate (R04173, EC 2.6.1.52). Catalysed by phosphoserine aminotransferase: PSAT1 (102761130).
* Protoanemonin <=> cis-Acetylacrylate. Protoanemonin + H2O <=> cis-Acetylacrylate (R05510, EC 3.1.1.45). Catalysed by carboxymethylenebutenolidase: CMBL (102763706).
* cis-4-Carboxymethylenebut-2-en-4-olide <=> 2-Maleylacetate. cis-4-Carboxymethylenebut-2-en-4-olide + H2O <=> 2-Maleylacetate (R03893, EC 3.1.1.45). Catalysed by carboxymethylenebutenolidase: CMBL.
* Chloroacetaldehyde <=> Chloroacetic acid. Chloroacetaldehyde + NAD+ + H2O <=> Chloroacetic acid + NADH + H+ (R05286, EC 1.2.1.3). Catalysed by aldehyde dehydrogenase (NAD+): ALDH2, ALDH16A1, ALDH3A2, ALDH1B1.
* trans-3-Chloro-2-propene-1-ol <=> trans-3-Chloroallyl aldehyde. trans-3-Chloro-2-propene-1-ol + NAD+ <=> trans-3-Chloroallyl aldehyde + NADH + H+ (R05233, EC 1.1.1.1). Catalysed by S-(hydroxymethyl)glutathione dehydrogenase / alcohol dehydrogenase: ADH5.
* trans-3-Chloroallyl aldehyde <=> trans-3-Chloroacrylic acid. trans-3-Chloroallyl aldehyde + H2O <=> trans-3-Chloroacrylic acid + 2 H+ (R05237, EC 1.2.1.3). Catalysed by aldehyde dehydrogenase (NAD+): ALDH2, ALDH16A1, ALDH3A2, ALDH1B1.
* cis-3-Chloro-2-propene-1-ol <=> cis-3-Chloroallyl aldehyde. cis-3-Chloro-2-propene-1-ol + NAD+ <=> cis-3-Chloroallyl aldehyde + NADH + H+ (R05234, EC 1.1.1.1). Catalysed by S-(hydroxymethyl)glutathione dehydrogenase / alcohol dehydrogenase: ADH5.
* cis-3-Chloroallyl aldehyde <=> cis-3-Chloroacrylic acid. cis-3-Chloroallyl aldehyde + H2O <=> cis-3-Chloroacrylic acid + 2 H+ (R05238, EC 1.2.1.3). Catalysed by aldehyde dehydrogenase (NAD+): ALDH2, ALDH16A1, ALDH3A2, ALDH1B1.
* Phenylacetaldehyde <=> Phenylacetic acid. Phenylacetaldehyde + NAD+ + H2O <=> Phenylacetic acid + NADH + H+ (R02536, EC 1.2.1.5). Catalysed by aldehyde dehydrogenase (NAD(P)+): ALDH3B1, ALDH3B2, ALDH3A1.
* Phenylacetaldehyde <=> Phenylacetic acid. Phenylacetaldehyde + NADP+ + H2O <=> Phenylacetic acid + NADPH + H+ (R02537, EC 1.2.1.5). Catalysed by aldehyde dehydrogenase (NAD(P)+): ALDH3B1, ALDH3B2, ALDH3A1.
* cis-2-Chloro-4-carboxymethylenebut-2-en-1,4-olide <=> 2-Chloromaleylacetate. cis-2-Chloro-4-carboxymethylenebut-2-en-1,4-olide + H2O <=> 2-Chloromaleylacetate (R05511, EC 3.1.1.45). Catalysed by carboxymethylenebutenolidase: CMBL.
* trans-4-Carboxymethylenebut-2-en-4-olide <=> 2-Maleylacetate. trans-4-Carboxymethylenebut-2-en-4-olide + H2O <=> 2-Maleylacetate (R06838, EC 3.1.1.45). Catalysed by carboxymethylenebutenolidase: CMBL.
* 2,5-Dichloro-carboxymethylenebut-2-en-4-olide <=> 2,5-Dichloro-4-oxohex-2-enedioate. 2,5-Dichloro-carboxymethylenebut-2-en-4-olide + H2O <=> 2,5-Dichloro-4-oxohex-2-enedioate (R06835, EC 3.1.1.45). Catalysed by carboxymethylenebutenolidase: CMBL.
* 1-Hydroxymethylnaphthalene <=> 1-Naphthaldehyde. 1-Hydroxymethylnaphthalene + NAD+ <=> 1-Naphthaldehyde + NADH + H+ (R06917, EC 1.1.1.1). Catalysed by S-(hydroxymethyl)glutathione dehydrogenase / alcohol dehydrogenase: ADH5.
* (2-Naphthyl)methanol <=> 2-Naphthaldehyde. (2-Naphthyl)methanol + NAD+ <=> 2-Naphthaldehyde + NADH + H+ (R06927, EC 1.1.1.1). Catalysed by S-(hydroxymethyl)glutathione dehydrogenase / alcohol dehydrogenase: ADH5.
* 5-Fluoromuconolactone <=> 2-Maleylacetate. 5-Fluoromuconolactone + H2O <=> 2-Maleylacetate + Hydrofluoric acid (R08120, EC 3.1.1.45). Catalysed by carboxymethylenebutenolidase: CMBL.
* 4-Fluoromuconolactone <=> 2-Maleylacetate. 4-Fluoromuconolactone + H2O <=> 2-Maleylacetate + Hydrofluoric acid (R08121, EC 3.1.1.45). Catalysed by carboxymethylenebutenolidase: CMBL.
* L-Fuconate <=> 2-Dehydro-3-deoxy-L-fuconate. L-Fuconate <=> 2-Dehydro-3-deoxy-L-fuconate + H2O (R03688, EC 4.2.1.68). Catalysed by L-fuconate dehydratase: ENOSF1 (102752552).
* 2,3,5-Trichlorodienelactone <=> 2,3,5-Trichloromaleylacetate. 2,3,5-Trichlorodienelactone + H2O <=> 2,3,5-Trichloromaleylacetate (R09136, EC 3.1.1.45). Catalysed by carboxymethylenebutenolidase: CMBL.
* 3-Chloro-2-methyldienelactone <=> 3-Chloro-2-methylmaleylacetate. 3-Chloro-2-methyldienelactone + H2O <=> 3-Chloro-2-methylmaleylacetate (R09220, EC 3.1.1.45). Catalysed by carboxymethylenebutenolidase: CMBL.
* 2-Chloro-5-methyl-cis-dienelactone <=> 2-Chloro-5-methylmaleylacetate. 2-Chloro-5-methyl-cis-dienelactone + H2O <=> 2-Chloro-5-methylmaleylacetate (R09222, EC 3.1.1.45). Catalysed by carboxymethylenebutenolidase: CMBL.

## Other genes on the map
* AMACR (102757512): alpha-methylacyl-CoA racemase [K01796; EC 5.1.99.4]
* FUOM (102769457): L-fucose mutarotase [K02431; EC 5.1.3.29]
* PDHX (102767363): dihydrolipoamide dehydrogenase-binding protein of pyruvate dehydrogenase complex [K13997]

## Modules complete in this genome
* Pentose phosphate pathway (Pentose phosphate cycle) (M00004)
* Pentose phosphate pathway, oxidative phase, glucose-6P => ribulose-5P (M00006)
* Pentose phosphate pathway, non-oxidative phase, fructose-6P => ribose-5P (M00007)
